Organism: Saccharomyces cerevisiae S288C
Source: YMDB

## Proteins
Probable 1-acyl-sn-glycerol-3-phosphate acyltransferase (SLC1, YDL052C, P33333); Glycerol-3-phosphate O-acyltransferase 1 (GPT1, YBL011W, P32784); Glycerol-3-phosphate O-acyltransferase 2 (GPT2, YKR067W, P36148); Lysophospholipid acyltransferase (ALE1, YOR175C, Q08548); CDP-diacylglycerol--glycerol-3-phosphate 3-phosphatidyltransferase (PGS1, YCL004W, P25578); Phosphatidate cytidylyltransferase (CDS1, YBR029C, P38221); Cardiolipin synthase (CRD1, YDL142C, Q07560); Lipase 5 (TGL5, YOR081C, Q12043); Lipase 4 (TGL4, YKR089C, P36165); Phosphatidylglycerophosphatase GEP4, mitochondrial (GEP4, YHR100C, P38812); Taz1p (N1NWI7); Cld1p (N1P9W4); Mitochondrial distribution and morphology protein 35 (MDM35, YKL053C-A, O60200); Mitochondrial distribution and morphology protein 10 (MDM10, YAL010C, P18409); Maintenance of mitochondrial morphology protein 1 (MMM1, YLL006W, P41800); Mitochondrial distribution and morphology protein 34 (MDM34, YGL219C, P53083); Phosphatidate cytidylyltransferase, mitochondrial (TAM41, YGR046W, P53230); Protein UPS1, mitochondrial (UPS1, YLR193C, Q05776); Lysophosphatidic acid:oleoyl-CoA acyltransferase 1 (LOA1, YPR139C, Q06508); Mitochondrial distribution and morphology protein 12 (MDM12, YOL009C, Q92328)

## Metabolites
Coenzyme A; Glycerol 3-phosphate; Pyrophosphate; LPA(16:0/0:0); Cytidine triphosphate; Palmityl-CoA; Dihydroxyacetone phosphate; Cytidine monophosphate; NADPH; NADP; hexadec-2-enoyl-CoA; palmitoyl-CoA; hydron; water; phosphate; PA(16:0/16:1(9Z)); CL(14:0/14:1(11Z)/20:0/22:1(11Z)); 1-MLCL(0:0/16:0/16:0/16:0); 2-MLCL(16:0/16:0/16:0/0:0); CDP-DG(14:0/14:1(11Z)); CDP-DG(16:0/16:0); PA(14:0/14:1(11Z)); PGP(16:0/16:0); PG(16:0/16:0); Glycerone phosphate

## Reactions of these enzymes among the pathway's metabolites
1. CDP-DG(16:0/16:0) + Glycerol 3-phosphate => PGP(16:0/16:0) + hydron + Cytidine monophosphate; enzyme: CDP-diacylglycerol--glycerol-3-phosphate 3-phosphatidyltransferase (PGS1)
2. PGP(16:0/16:0) + water => phosphate + PG(16:0/16:0); enzyme: Phosphatidylglycerophosphatase GEP4, mitochondrial (GEP4)
3. PG(16:0/16:0) + CDP-DG(16:0/16:0) => Cytidine monophosphate + Hydrogen Ion + CL(14:0/14:1(11Z)/20:0/22:1(11Z)); enzyme: Cardiolipin synthase (CRD1)
4. CL(14:0/14:1(11Z)/20:0/22:1(11Z)) => 1-MLCL(0:0/16:0/16:0/16:0); enzyme: Cld1p (N1P9W4)
5. PA(14:0/14:1(11Z)) + Hydrogen Ion + Cytidine triphosphate => Pyrophosphate + CDP-DG(14:0/14:1(11Z)); enzyme: Phosphatidate cytidylyltransferase (CDS1), Phosphatidate cytidylyltransferase, mitochondrial (TAM41)
6. CDP-DG(14:0/14:1(11Z)) + Glycerol 3-phosphate => PGP(16:0/16:0) + Hydrogen Ion + Cytidine monophosphate; enzyme: CDP-diacylglycerol--glycerol-3-phosphate 3-phosphatidyltransferase (PGS1)
7. 2-MLCL(16:0/16:0/16:0/0:0) => CL(14:0/14:1(11Z)/20:0/22:1(11Z)); enzyme: Taz1p (N1NWI7)

Pathway: Cardiolipin Biosynthesis CL(14:0/14:1(11Z)/20:0/22:1(11Z)) (PW008443)